KBase model GCF_000011685.1: superpathway of chorismate metabolism
Organism: Gluconobacter oxydans 621H
3 reactions and 1 gene.
The model file names no subsystems; reactions are grouped by the subsystem or pathway that their identifiers have in BiGG, VMH, KEGG or MetaCyc, so a group may be only a fragment of its pathway.

1. GTP 7,8-8,9-dihydrolase (rxn00299_c0), EC 3.5.4.16
   H2O + GTP -> Formate + H+ + 7,8-Dihydroneopterin 3'-triphosphate  (cytosol)
   Genes: GOX_RS08920

2. 1,4-dihydroxy-2-naphthoate octaprenyltransferase (rxn08333_c0), EC 2.5.1.74
   1-4-Dihydroxy-2-naphthoate + Farnesylfarnesylgeraniol -> CO2 + PPi + 2-Demethylmenaquinol 8  (cytosol)

3. S-adenosylmethione:2-demthylmenaquinole methyltransferase (menaquinone 8) (rxn08130_c0), EC 2.1.1.163
   S-Adenosyl-L-methionine + 2-Demethylmenaquinol 8 -> S-Adenosyl-homocysteine + H+ + Menaquinol 8  (cytosol)